One subsystem of Generated by homology with MetaCyc database (JunGeng/Microbiota-D3), a genome-scale metabolic model of Turicibacter sanguinis: 20 reactions and 20 genes.

1. lysinemdashtRNA ligase, EC 6.1.1.6
   ATP + L-lysine + LYS-tRNAs => AMP + Charged-LYS-tRNAs + diphosphate  (system)
   Genes: WP_055275496.1

2. valinemdashtRNA ligase, EC 6.1.1.9
   ATP + L-valine + VAL-tRNAs => AMP + Charged-VAL-tRNAs + diphosphate  (system)
   Genes: WP_055243294.1

3. histidinemdashtRNA ligase, EC 6.1.1.21
   ATP + L-histidine + HIS-tRNAs => AMP + Charged-HIS-tRNAs + diphosphate  (system)
   Genes: WP_055244479.1

4. threoninemdashtRNA ligase, EC 6.1.1.3
   ATP + L-threonine + THR-tRNAs => AMP + Charged-THR-tRNAs + diphosphate  (system)
   Genes: WP_055243302.1

5. glutamatemdashtRNA ligase;glutamyl-tRNAGlu synthetase, EC 6.1.1.17
   ATP + L-glutamate + GLT-tRNAs => AMP + Charged-GLT-tRNAs + diphosphate  (system)
   Genes: WP_055243062.1

6. asparaginemdashtRNA ligase;asparaginyl-tRNA synthetase, EC 6.1.1.22
   L-asparagine + ASN-tRNAs + ATP => AMP + Charged-ASN-tRNAs + diphosphate  (system)
   Genes: WP_055241362.1

7. methioninemdashtRNA ligase, EC 6.1.1.10
   ATP + ALA-tRNAs + L-methionine => AMP + Charged-MET-tRNAs + diphosphate  (system)
   Genes: WP_055275211.1

8. isoleucinemdashtRNA ligase, EC 6.1.1.5
   ATP + L-isoleucine + ILE-tRNAs => AMP + Charged-ILE-tRNAs + diphosphate  (system)
   Genes: WP_055275021.1

9. tryptophanmdashtRNA ligase, EC 6.1.1.2
   ATP + L-tryptophan + TRP-tRNAs => AMP + Charged-TRP-tRNAs + diphosphate  (system)
   Genes: WP_055243985.1

10. glutaminyl-tRNA synthetase;glutaminemdashtRNA ligase, EC 6.1.1.18
   ATP + L-glutamine + GLN-tRNAs => AMP + Charged-GLN-tRNAs + diphosphate  (system)
   Genes: WP_055241284.1

11. aspartyl-tRNAAsp synthetase;aspartatemdashtRNA ligase;aspartyl-tRNA synthetase, EC 6.1.1.12
   ASP-tRNAs + ATP + L-aspartate => AMP + Charged-ASP-tRNAs + diphosphate  (system)
   Genes: WP_055244481.1

12. methioninemdashtRNA ligase, EC 6.1.1.10
   ATP + ALA-tRNAs + L-methionine => AMP + L-methionyl-tRNA(fMet) + diphosphate  (system)
   Genes: WP_055275211.1

13. alaninemdashtRNA ligase, EC 6.1.1.7
   ALA-tRNAs + ATP + L-alanine => AMP + Charged-ALA-tRNAs + diphosphate  (system)
   Genes: WP_055276522.1

14. phenylalaninemdashtRNA ligase, EC 6.1.1.20
   ATP + L-phenylalanine + PHE-tRNAs => AMP + Charged-PHE-tRNAs + diphosphate  (system)
   Genes: WP_055241202.1 or WP_055241204.1

15. leucinemdashtRNA ligase, EC 6.1.1.4
   ATP + L-leucine + LEU-tRNAs => AMP + Charged-LEU-tRNAs + diphosphate  (system)
   Genes: WP_055275940.1

16. tyrosinemdashtRNA ligase, EC 6.1.1.1
   ATP + L-tyrosine + TYR-tRNAs => AMP + Charged-TYR-tRNAs + diphosphate  (system)
   Genes: WP_055276346.1

17. L-serine:tRNASer ligase (AMP-forming);seryl-tRNAser synthetase, EC 6.1.1.11
   ATP + L-serine + SER-tRNAs => AMP + Charged-SER-tRNAs + diphosphate  (system)
   Genes: WP_055243388.1

18. cysteinemdashtRNA ligase, EC 6.1.1.16
   ATP + L-cysteine + CYS-tRNAs => AMP + Charged-CYS-tRNAs + diphosphate  (system)
   Genes: WP_055275524.1

19. argininemdashtRNA ligase, EC 6.1.1.19
   L-arginine + ARG-tRNAs + ATP => AMP + Charged-ARG-tRNAs + diphosphate  (system)
   Genes: WP_082411230.1

20. prolinemdashtRNA ligase, EC 6.1.1.15
   ATP + L-proline + PRO-tRNAs => AMP + Charged-PRO-tRNAs + diphosphate  (system)
   Genes: WP_055241413.1

Subsystem: tRNA charging